Lysine degradation in Geobacillus sp. (strain C56-T3)
Subsystem of Path2Models BMID000000141123, a genome-scale metabolic model of Geobacillus sp. (strain C56-T3). It holds 11 reactions and 36 genes.
The model assigns no subsystems; reactions are grouped by the KEGG pathway of their KEGG reaction, so a group may be only a fragment of its pathway. Arrows are two-way because the pipeline did not curate directions.

- H2O + crotonoyl-CoA(4-) <=> (S)-3-hydroxybutanoyl-CoA(4-) in the intracellular. (S)-3-Hydroxybutanoyl-CoA hydro-lyase (EC 4.2.1.-, 4.2.1.116, 4.2.1.17, 4.2.1.55), encoded by GC56T3_0805 or GC56T3_1489 or GC56T3_2073 or MetaCyc_GI2V_782_MONOMER or MetaCyc_GI2V_874_MONOMER or MetaCyc_GI2V_1566_MONOMER or MetaCyc_GI2V_1567_MONOMER or MetaCyc_GI2V_1595_MONOMER or MetaCyc_GI2V_1690_MONOMER or MetaCyc_GI2V_1919_MONOMER or MetaCyc_GI2V_1995_MONOMER or MetaCyc_GI2V_2163_MONOMER or MetaCyc_GI2V_2558_MONOMER.
- H(+) + NADH(2-) + acetoacetyl-CoA(4-) <=> (S)-3-hydroxybutanoyl-CoA(4-) + NAD(+) in the intracellular. (S)-3-Hydroxybutanoyl-CoA:NAD+ oxidoreductase (EC 1.1.1.157, 1.1.1.211, 1.1.1.35), encoded by GC56T3_0495 or GC56T3_1492 or GC56T3_2074 or GC56T3_2232 or GC56T3_3380.
- H2O + NAD(+) + 4-trimethylammoniobutanal <=> 2 H(+) + NADH(2-) + 4-(trimethylammonio)butanoate in the intracellular. 4-Trimethylammoniobutanal:NAD+ 1-oxidoreductase (EC 1.2.1.3, 1.2.1.47), encoded by GC56T3_0175 or GC56T3_0427 or GC56T3_1548 or GC56T3_2046 or GC56T3_2131 or GC56T3_2813 or GC56T3_3211.
- H(+) + NADH(2-) + crotonoyl-CoA(4-) <=> butanoyl-CoA + NAD(+) in the intracellular. Butanoyl-CoA:(acceptor) 2,3-oxidoreductase (EC 1.3.1.44, 1.3.8.1, 1.3.99.2), encoded by GC56T3_0712 or GC56T3_2544.
- H(+) + crotonoyl-CoA(4-) + NADPH <=> butanoyl-CoA + NADP(+) in the intracellular. butanoyl-CoA:NADP+ 2,3-oxidoreductase (EC 1.3.1.86), encoded by MetaCyc_GI2V_1943_MONOMER.
- H2O + L-saccharopine + NAD(+) <=> H(+) + NADH(2-) + allysine zwitterion + L-glutamate in the intracellular. N6-(L-1,3-Dicarboxypropyl)-L-lysine:NAD+ oxidoreductase (EC 1.5.1.9), encoded by MetaCyc_GI2V_478_MONOMER.
- CoA + acetoacetyl-CoA(4-) <=> 2 acetyl-CoA(4-) in the intracellular. Acetyl-CoA:acetyl-CoA C-acetyltransferase (EC 2.3.1.16, 2.3.1.9), encoded by GC56T3_1853 or GC56T3_2069 or GC56T3_3381.
- a 2-oxocarboxylate + D-lysinium(1+) <=> a D-amino acid + 6-amino-2-oxohexanoic acid zwitterion in the intracellular. D-Lysine:2-oxocarboxylate aminotransferase (EC 2.6.1.21), encoded by GC56T3_2889.
- 2 H(+) + 2-oxoadipate(2-) + Enzyme N6-(lipoyl)lysine <=> CO(2) + [Dihydrolipoyllysine-residue succinyltransferase] S-glutaryldihydrolipoyllysine in the intracellular. 2-Oxoadipate:lipoamde 2-oxidoreductase(decarboxylating and acceptor-succinylating) (EC 1.2.4.2), encoded by GC56T3_2549.
- dihydrolipoylprotein + glutaryl-CoA(5-) <=> CoA + [Dihydrolipoyllysine-residue succinyltransferase] S-glutaryldihydrolipoyllysine in the intracellular. Glutaryl-CoA:dihydrolipoamide S-succinyltransferase (EC 2.3.1.61), encoded by GC56T3_2548.
- H(+) + L-lysinium(1+) <=> CO(2) + cadaverine in the intracellular. L-lysine carboxy-lyase (cadaverine-forming) (EC 4.1.1.18), encoded by GC56T3_2508.

Genes: GC56T3_0495, GC56T3_1492, GC56T3_2074, GC56T3_2232, GC56T3_3380, GC56T3_0805, GC56T3_1489, GC56T3_2073, MetaCyc_GI2V_782_MONOMER, MetaCyc_GI2V_874_MONOMER, MetaCyc_GI2V_1566_MONOMER, MetaCyc_GI2V_1567_MONOMER, MetaCyc_GI2V_1595_MONOMER, MetaCyc_GI2V_1690_MONOMER, MetaCyc_GI2V_1919_MONOMER, MetaCyc_GI2V_1995_MONOMER, MetaCyc_GI2V_2163_MONOMER, MetaCyc_GI2V_2558_MONOMER, GC56T3_1853, GC56T3_2069, GC56T3_3381, GC56T3_2889, GC56T3_2549, GC56T3_2508, GC56T3_0175, GC56T3_0427, GC56T3_1548, GC56T3_2046, GC56T3_2131, GC56T3_2813, GC56T3_3211, GC56T3_2548, GC56T3_0712, GC56T3_2544, MetaCyc_GI2V_478_MONOMER, MetaCyc_GI2V_1943_MONOMER